A KEGG organism pathway
Organism: Streptococcus pneumoniae R6 (avirulent serotype 2) (Prokaryotes > Bacteria > Bacilli > Streptococcus)
Derived from the reference map by orthology, which does not show that the pathway is active here.

[Genes]
- spr1905: Conserved hypothetical protein [K01934; EC 6.3.3.2]
- dfr (spr1429): Dihydrofolate reductase [K00287; EC 1.5.1.3]
- glyA (spr0928): Serine hydroxymethyltransferase [K00600; EC 2.1.2.1]
- thyA (spr0585): Thymidylate synthase [K00560; EC 2.1.1.45]

Name of this pathway: Folate transport and metabolism - Streptococcus pneumoniae R6 (avirulent serotype 2)
KEGG pathway spr04981
Class: Organismal Systems > Digestive system
